# One carbon pool by folate - Klebsiella pneumoniae subsp. pneumoniae HS11286
KEGG pathway kpm00670
Organism: Klebsiella pneumoniae subsp. pneumoniae HS11286 (Prokaryotes > Bacteria > Enterobacteria > Klebsiella)
Genes are placed on KEGG's reference pathway by orthology. The organism may not use every step.
Class: Metabolism > Metabolism of cofactors and vitamins

[Methionine degradation (module M00035, complete in this genome)]
Step 1: L-Methionine => S-Adenosyl-L-methionine. Orthophosphate + Diphosphate + S-Adenosyl-L-methionine <=> ATP + L-Methionine + H2O (R00177, EC 2.5.1.6). Catalysed by S-adenosylmethionine synthetase: KPHS_44440.
Step 2: S-Adenosyl-L-methionine => S-Adenosyl-L-homocysteine. S-Adenosyl-L-methionine + DNA cytosine <=> S-Adenosyl-L-homocysteine + 5-Methylcytosine in DNA (R04858, EC 2.1.1.37). Catalysed by DNA (cytosine-5)-methyltransferase 1: KPHS_34490.
Step 3: S-Adenosyl-L-homocysteine => L-Homocysteine. S-Adenosyl-L-homocysteine + H2O <=> Adenosine + L-Homocysteine (R00192, EC 3.13.2.1). Catalysed by adenosylhomocysteinase: KPHS_35220.
Step 4: L-Serine + L-Homocysteine => L-Cystathionine. L-Serine + L-Homocysteine <=> L-Cystathionine + H2O (R01290, EC 4.2.1.22). Catalysed by cystathionine beta-synthase: KPHS_45360.

[Betaine biosynthesis, choline => betaine (module M00555, complete in this genome)]
Step 1: Choline => Betaine aldehyde. Choline + Acceptor <=> Betaine aldehyde + Reduced acceptor (R01025, EC 1.1.99.1). Catalysed by choline dehydrogenase: KPHS_14150.
Step 2: Betaine aldehyde => Betaine. Betaine aldehyde + NAD+ + H2O <=> Betaine + NADH + 2 H+ (R02565, EC 1.2.1.8). Catalysed by betaine-aldehyde dehydrogenase: KPHS_14160. Alternatively: Betaine aldehyde + NADP+ + H2O <=> Betaine + NADPH + 2 H+ (R02566, EC 1.2.1.8). Catalysed by betaine-aldehyde dehydrogenase: KPHS_14160.

[C1-unit interconversion, prokaryotes (module M00140, partly present)]
Step 1: Tetrahydrofolate <=> 5,10-Methylenetetrahydrofolate. 5,10-Methylenetetrahydrofolate + Glycine + H2O <=> Tetrahydrofolate + L-Serine (R00945, EC 2.1.2.1). Catalysed by glycine hydroxymethyltransferase: KPHS_39470.
Step 2: 5,10-Methylenetetrahydrofolate <=> 5,10-Methenyltetrahydrofolate. 5,10-Methylenetetrahydrofolate + NADP+ <=> 5,10-Methenyltetrahydrofolate + NADPH (R01220, EC 1.5.1.5). Catalysed by methylenetetrahydrofolate dehydrogenase (NADP+) / methenyltetrahydrofolate cyclohydrolase: KPHS_12330.
Step 3: 5,10-Methenyltetrahydrofolate <=> 10-Formyltetrahydrofolate. 5,10-Methenyltetrahydrofolate + H2O <=> 10-Formyltetrahydrofolate + H+ (R01655, EC 3.5.4.9). Catalysed by methylenetetrahydrofolate dehydrogenase (NADP+) / methenyltetrahydrofolate cyclohydrolase: KPHS_12330.
Step 4: 10-Formyltetrahydrofolate <=> Tetrahydrofolate. Reaction R00943. No gene is listed for this step.

[Further reactions]
* L-Cystathionine => L-Cysteine. L-Cystathionine + H2O <=> L-Cysteine + Ammonia + 2-Oxobutanoate (R01001, EC 4.4.1.1). Catalysed by cystathionine gamma-lyase: KPHS_45370.
* 5-Methyltetrahydrofolate <=> Tetrahydrofolate. 5-Methyltetrahydrofolate + L-Homocysteine <=> Tetrahydrofolate + L-Methionine (R00946, EC 2.1.1.13). Catalysed by 5-methyltetrahydrofolate--homocysteine methyltransferase: KPHS_02330.
* Tetrahydrofolate <=> 5,10-Methylenetetrahydrofolate. [Protein]-S8-aminomethyldihydrolipoyllysine + Tetrahydrofolate <=> Dihydrolipoylprotein + 5,10-Methylenetetrahydrofolate + Ammonia (R04125, EC 2.1.2.10). Catalysed by glycine cleavage system T protein (aminomethyltransferase): KPHS_44060.
* 5,10-Methylenetetrahydrofolate <=> Dihydrofolate. dUMP + 5,10-Methylenetetrahydrofolate <=> Dihydrofolate + dTMP (R02101, EC 2.1.1.45). Catalysed by thymidylate synthase: KPHS_42990.
* Dihydrofolate <=> Tetrahydrofolate. Tetrahydrofolate + NAD+ <=> Dihydrofolate + NADH + H+ (R00936, EC 1.5.1.3). Catalysed by dihydrofolate reductase: KPHS_07570, KPHS_p101250; dihydromonapterin reductase / dihydrofolate reductase: KPHS_24270; dihydrofolate reductase (trimethoprim resistance protein): KPHS_p300720.
* Dihydrofolate <=> Tetrahydrofolate. Tetrahydrofolate + NADP+ <=> Dihydrofolate + NADPH + H+ (R00939, EC 1.5.1.3). Catalysed by dihydrofolate reductase: KPHS_07570, KPHS_p101250; dihydromonapterin reductase / dihydrofolate reductase: KPHS_24270; dihydrofolate reductase (trimethoprim resistance protein): KPHS_p300720.
* 5,10-Methylenetetrahydrofolate => 5-Methyltetrahydrofolate. 5-Methyltetrahydrofolate + NAD+ <=> 5,10-Methylenetetrahydrofolate + NADH + H+ (R07168, EC 1.5.1.54). Catalysed by methylenetetrahydrofolate reductase (NADH): KPHS_00920.
* 5,10-Methenyltetrahydrofolate => Folinic acid. Folinic acid <=> 5,10-Methenyltetrahydrofolate + H2O (R02300, EC 2.1.2.10). Catalysed by glycine cleavage system T protein (aminomethyltransferase): KPHS_44060.
* Folinic acid => 5,10-Methenyltetrahydrofolate. ATP + Folinic acid + H+ <=> ADP + Orthophosphate + 5,10-Methenyltetrahydrofolate (R02301, EC 6.3.3.2). Catalysed by 5-formyltetrahydrofolate cyclo-ligase: KPHS_44110.
* 5,10-Methenyltetrahydrofolate => Tetrahydrofolate. 5'-Phosphoribosylglycinamide + 5,10-Methenyltetrahydrofolate + H2O <=> 5'-Phosphoribosyl-N-formylglycinamide + Tetrahydrofolate (R04326, EC 2.1.2.2). Catalysed by phosphoribosylglycinamide formyltransferase 1: KPHS_38980.
* 10-Formyltetrahydrofolate => Tetrahydrofolate. 10-Formyltetrahydrofolate + H2O <=> Formate + Tetrahydrofolate (R00944, EC 3.5.1.10). Catalysed by formyltetrahydrofolate deformylase: KPHS_32030.
* 10-Formyltetrahydrofolate <=> Tetrahydrofolate. 10-Formyltetrahydrofolate + 5'-Phosphoribosylglycinamide <=> Tetrahydrofolate + 5'-Phosphoribosyl-N-formylglycinamide (R04325, EC 2.1.2.2). Catalysed by phosphoribosylglycinamide formyltransferase 1: KPHS_38980.
* 10-Formyltetrahydrofolate <=> Tetrahydrofolate. 10-Formyltetrahydrofolate + 1-(5'-Phosphoribosyl)-5-amino-4-imidazolecarboxamide <=> Tetrahydrofolate + 1-(5'-Phosphoribosyl)-5-formamido-4-imidazolecarboxamide (R04560, EC 2.1.2.3). Catalysed by phosphoribosylaminoimidazolecarboxamide formyltransferase / IMP cyclohydrolase: KPHS_02260.
* L-Homocysteine => L-Methionine. S-Methyl-L-methionine + L-Homocysteine <=> 2 L-Methionine (R11063, EC 2.1.1.10). Catalysed by homocysteine S-methyltransferase: KPHS_10480.
* Folate => Tetrahydrofolate. Tetrahydrofolate + 2 NAD+ <=> Folate + 2 NADH + 2 H+ (R00937, EC 1.5.1.3). Catalysed by dihydrofolate reductase: KPHS_07570, KPHS_p101250; dihydrofolate reductase (trimethoprim resistance protein): KPHS_p300720.
* Folate => Tetrahydrofolate. Tetrahydrofolate + 2 NADP+ <=> Folate + 2 NADPH + 2 H+ (R00940, EC 1.5.1.3). Catalysed by dihydrofolate reductase: KPHS_07570, KPHS_p101250; dihydrofolate reductase (trimethoprim resistance protein): KPHS_p300720.
* Folate <=> Dihydrofolate. Dihydrofolate + NAD+ <=> Folate + NADH + H+ (R02235, EC 1.5.1.3). Catalysed by dihydrofolate reductase: KPHS_07570, KPHS_p101250; dihydrofolate reductase (trimethoprim resistance protein): KPHS_p300720.
* Folate <=> Dihydrofolate. Dihydrofolate + NADP+ <=> Folate + NADPH + H+ (R02236, EC 1.5.1.3). Catalysed by dihydrofolate reductase: KPHS_07570, KPHS_p101250; dihydrofolate reductase (trimethoprim resistance protein): KPHS_p300720.

[Other genes on the map]
* KPHS_44040: glycine dehydrogenase [K00281; EC 1.4.4.2]
* KPHS_08400: dihydrolipoamide dehydrogenase [K00382; EC 1.8.1.4]
* KPHS_09950: dihydrolipoamide dehydrogenase [K00382; EC 1.8.1.4]
* KPHS_44050: glycine cleavage system protein H [K02437]

[Modules complete in this genome]
* Tetrahydrofolate biosynthesis, GTP => THF (M00126)
* Methionine degradation (M00035)
* Cysteine biosynthesis, homocysteine + serine => cysteine (M00338)
* Betaine biosynthesis, choline => betaine (M00555)
* Glycine cleavage system (M00621)
